Coenzymes and prosthetic groups in an organism or community that the file does not name
Subsystem of SRR9219929.asm1 (Gibbons-Lab/2021_microbiome_course_data), a genome-scale metabolic model of an organism or community that the file does not name. It holds 6 reactions and 5 genes.
The model file names no subsystems; reactions are grouped by the subsystem or pathway that their identifiers have in BiGG, VMH, KEGG or MetaCyc, so a group may be only a fragment of its pathway.

reaction | equation | compartment | EC | gene rule | PMID
AHMMPS_1: 4 amino 5 hydroxymethyl 2 methylpyrimidine synthetase | 5-amino-1-(5-phospho-D-ribosyl)imidazole + H2O => 4-Amino-5-hydroxymethyl-2-methylpyrimidine + Glycolaldehyde + 0.5 O2 + Phosphate | cytosol | - | k141_126_3 or k141_242_1 | -
BTS_1: Biotin synthase | Dethiobiotin + 2 Sulfur => Biotin + Hydrogen sulfide | cytosol | 2.8.1.6 | k141_268_3 | -
FCLT_2: Heme B synthesis reaction | Fe2+ + Protoporphyrin => 2 H+ + Protoheme | cytosol | 4.99.1.1 | - | -
UPP3MT_2: Uroporphyrinogen methyltransferase | 2 S-Adenosyl-L-methionine + Uroporphyrinogen III => 2 S-Adenosyl-L-homocysteine + 2 H+ + Dihydrosirohydrochlorin | cytosol | 2.1.1.107 | k141_188_16 | -
SHCHD2_1: Sirohydrochlorin dehydrogenase  NAD | NAD+ + Dihydrosirohydrochlorin => H+ + NADH + Sirohydrochlorin | cytosol | 1.3.1.76 | k141_188_18 | -
SHCHF_2: Sirohydrochlorin ferrochetalase | Fe2+ + Sirohydrochlorin => 2 H+ + Siroheme | cytosol | 4.99.1.4 | - | -

Genes: k141_126_3, k141_242_1, k141_268_3, k141_188_18, k141_188_16